One subsystem of AGORA2 Escherichia coli 8 0566, a genome-scale metabolic model of Escherichia coli 8 0566, version 2.01: 36 reactions and 40 genes.

reaction | equation | compartment | EC | gene rule | PMID
2-Aryl-2-methylmalonate carboxy-lyase | 2-Aryl-2-methylmalonate + H+ <-> 2-Arylpropionate + CO2 | cytosol | - | BE82_RS10040 or WP_001283490.1 | -
alcophosphamide:NAD+ oxidoreductase | Aldophosphamide + H+ + NADH <-> Alcophosphamide + NAD+ | cytosol | - | BE82_RS15510 or BE82_RS00690 or WP_001058802.1 or BE82_RS03980 or WP_001472660.1 or BE82_RS14485 or WP_000741518.1 | -
2-carboxybenzaldehyde dehydrogenase | H2O + NAD+ + o-Formylbenzoic acid <-> 2 H+ + NADH + Phthalate | cytosol | - | WP_000799956.1 or BE82_RS04785 | -
Cyclohexylamine:oxygen oxidoreductase (deaminating) | Cyclohexylamine + H2O + O2 -> Cyclohexanone + Hydrogen peroxide + Ammonium | cytosol | - | BE82_RS09020 or WP_001094491.1 | -
(1-Hydroxycyclohexan-1-yl)acetyl-CoA cyclohexanone-lyase | (1-Hydroxycyclohexan-1-yl)acetyl-CoA <-> Acetyl-CoA + Cyclohexanone + H+ | cytosol | - | WP_001013499.1 or BE82_RS19690 | -
cis-3-Chloro-2-propene-1-ol:NAD+ oxidoreductase | cis-3-Chloro-2-propene-1-ol + NAD+ <-> cis-3-Chloroallyl aldehyde + H+ + NADH | cytosol | - | BE82_RS15510 or WP_001058802.1 or BE82_RS00690 or BE82_RS03980 or WP_001472660.1 or WP_000741518.1 or BE82_RS14485 | -
Cephalosporin-C acetylhdrolase | Cephalosporin C + H2O <-> Acetate + Deacetylcephalosporin C + H+ | cytosol | - | WP_001336442.1 | -
Malonyl-CoA:3,4-dichloroaniline N-malonyltransferase | 3,4-Dichloroaniline + Malonyl-CoA <-> N-(3,4-Dichlorophenyl)-malonamate + CoA | cytosol | - | WP_000187925.1 or BE82_RS04555 | -
Dichloromethane chloride-lyase (chloride-hydrolysing) | Dichloromethane + H2O <-> 2 Hydrochloric Acid + formaldehyde | cytosol | - | WP_000281668.1 or BE82_RS06610 or BE82_RS02860 | -
formaldehyde:NAD+ oxidoreductase (mycothiol-formylating) | formaldehyde + Mycothiol + NAD+ <-> H+ + NADH + S-Formylmycothiol | cytosol | - | WP_000799956.1 or BE82_RS04785 | -
5,6-dihydro-5-fluorouracil amidohydrolase | 5,6-Dihydro-5-fluorouracil + H2O <-> alpha-Fluoro-beta-ureidopropionic acid + H+ | cytosol | - | BE82_RS01215 | -
5-deoxy-5-fluorocytidine aminohydrolase | 5-Deoxy-5-fluorocytidine + H2O + H+ <-> 5-Deoxy-5-fluorouridine + Ammonium | cytosol | - | BE82_RS18720 | -
N-Formimino-L-aspartate iminohydrolase | H2O + N-Formimino-L-aspartate <-> N-Formyl-L-aspartate + Ammonium | cytosol | - | BE82_RS18785 | -
ATP:5-fluorodeoxyuridine 5-phosphotransferase | 5-Fluorodeoxyuridine + ATP <-> 5-Fluorodeoxyuridine monophosphate + ADP | cytosol | - | WP_001173676.1 | -
ATP:5-fluorouridine 5-phosphotransferase | 5-Fluorouridine + ATP <-> 5-Fluorouridine monophosphate + ADP | cytosol | - | BE82_RS07830 or WP_000808392.1 | -
5-fluorouridine monophosphate:diphosphate phospho-alpha-D-ribosyl-transferase | 5-Fluorouracil + H+ + 5-Phospho-alpha-D-ribose 1-diphosphate <-> 5-Fluorouridine monophosphate + Diphosphate | cytosol | - | WP_000334220.1 or BE82_RS10520 | -
ATP:guanidinoethyyl-methyl-phosphate phosphotransferase | ATP + Guanidinoethyl methyl phosphate <-> ADP + H+ + N-Phosphoguanidinoethyl methyl phosphate | cytosol | - | WP_000529576.1 or BE82_RS09455 | -
4-Hydroxybenzoylformate carboxy-lyase | 4-Hydroxybenzoylformate + H+ <-> 4-Hydroxybenzaldehyde (iJN746) + CO2 | cytosol | - | BE82_RS13025 | -
Trichloroethanol:NAD+ Oxidoreductase | Chloral Hydrate + H+ + NADH -> Trichloroethanol + H2O + NAD+ | cytosol | 1.1.1.1 | BE82_RS15510 or BE82_RS03980 or WP_001058802.1 or BE82_RS00690 or WP_001472660.1 or BE82_RS14485 or WP_000741518.1 | -
4-Hydroxymethylsalicylaldehyde: NAD+ Oxidoreductase | 2-Hydroxy-4-hydroxymethyl-benzaldehyde + H2O + NAD+ <-> 4-Hydroxymethylsalicylate + 2 H+ + NADH | cytosol | - | BE82_RS04785 or WP_000799956.1 | -
1-Hydroxy-2-naphthaldehyde: NAD+ Oxidoreductase | 1-Hydroxy-2-naphthaldehyde + H2O + NAD+ <-> 1-Hydroxy-2-naphthoate + 2 H+ + NADH | cytosol | - | BE82_RS04785 or WP_000799956.1 | -
2-hydroxy-6-oxocyclohexane-1-carbonyl-CoA hydrolase (decyclizing) | 6-Oxo-2-hydroxycyclohexane-1-carboxyl-CoA + H2O <-> 3-Hydroxypimelyl-CoA + H+ | cytosol | - | BE82_RS11305 or BE82_RS19675 or WP_000425424.1 | -
4-hydroxy-5-phenyltetrahydro-1,3-oxazin-2-one:NAD+ oxidoreductase | 4-Hydroxy-5-phenyltetrahydro-1,3-oxazin-2-one + NAD+ <-> 5-Phenyl-1,3-oxazinane-2,4-dione + H+ + NADH | cytosol | - | WP_001472660.1 or BE82_RS14485 or WP_000741518.1 or BE82_RS15510 or WP_001058802.1 or BE82_RS03980 or BE82_RS00690 | -
3-Isopropylbut-3-enoyl-CoA thioesterase | 3-Isopropylbut-3-enoyl-CoA + H2O <-> 3-Isopropylbut-3-enoic acid + CoA + 2 H+ | cytosol | - | WP_000425424.1 or BE82_RS19675 or BE82_RS11305 | -
2-Ketocyclohexane-1-carboxyl-CoA Hydrolase | 2-Oxocyclohexane-1-carbonyl-CoA + H2O <-> 2 H+ + Pimeloyl-CoA | cytosol | - | BE82_RS11305 or WP_000425424.1 or BE82_RS19675 | -
ATP:5-methyldeoxycytidine-5-phosphate phosphotransferase | ATP + Deoxy-5-methylcytidylate <-> 5-Methyldeoxycytidine diphosphate + ADP | cytosol | - | WP_000224573.1 | -
3-Methylsalicylaldehyde: NAD+ Oxidoreductase | H2O + 2-Hydroxy-3-methylbenzaldehyde + NAD+ <-> 3-Methylsalicylate + 2 H+ + NADH | cytosol | - | WP_000799956.1 or BE82_RS04785 | -
1-Naphthaldehyde: NAD+ Oxidoreductase | 1-Naphthaldehyde + H2O + NAD+ <-> alpha-Naphthoic acid + 2 H+ + NADH | cytosol | - | WP_000799956.1 or BE82_RS04785 | -
2-Naphthaldehyde: NAD+ Oxidoreductase | 2-Naphthaldehyde + H2O + NAD+ <-> beta-Naphthoic acid + 2 H+ + NADH | cytosol | - | WP_000799956.1 or BE82_RS04785 | -
Penicillin hydrolase | H2O + Penicillin <-> H+ + Penicilloic acid | cytosol | - | BE82_RS01215 | -
Pentanamide amidohydrolase | H2O + Pentanamide <-> Valeric Acid + Ammonium | cytosol | - | WP_000912724.1 | -
Penicillin G Hydrolase | H2O + Penicillin G -> Benzylpenicilloic acid + H+ | cytosol | - | BE82_RS01215 | -
2-phenyl-1,3-propanediol monocarbamate:NAD+ oxidoreductase | 2-Phenyl-1,3-propanediol monocarbamate + NAD+ <-> 3-Carbamoyl-2-phenylpropionaldehyde + H+ + NADH | cytosol | - | BE82_RS15510 or BE82_RS03980 or WP_001058802.1 or BE82_RS00690 or WP_001472660.1 or WP_000741518.1 or BE82_RS14485 | -
trans-3-Chloro-2-propene-1-ol:NAD+ oxidoreductase | NAD+ + trans-3-Chloro-2-propene-1-ol <-> H+ + NADH + trans-3-Chloroallyl aldehyde | cytosol | - | WP_001472660.1 or WP_000741518.1 or BE82_RS14485 or BE82_RS15510 or BE82_RS03980 or WP_001058802.1 or BE82_RS00690 | -
6-thioinosine 5-monophosphate:NAD+ oxidoreductase | 6-Thioinosine 5-monophosphate + H2O + NAD+ <-> 6-Thioxanthine 5-monophosphate + H+ + NADH | cytosol | - | WP_001299507.1 | -
ATP:viomycin O-phosphotransferase | ATP + Viomycin <-> ADP + H+ + O-Phosphoviomycin | cytosol | - | WP_000002907.1 or BE82_RS01770 | -

Genes: BE82_RS10040, WP_001283490.1, BE82_RS15510, BE82_RS00690, WP_001058802.1, BE82_RS03980, WP_001472660.1, BE82_RS14485, WP_000741518.1, WP_000799956.1, BE82_RS04785, BE82_RS09020, WP_001094491.1, WP_001336442.1, WP_000187925.1, BE82_RS04555, WP_000281668.1, BE82_RS06610, BE82_RS02860, BE82_RS01215, BE82_RS18720, BE82_RS18785, WP_001173676.1, BE82_RS07830, WP_000808392.1, WP_000334220.1, BE82_RS10520, WP_000529576.1, BE82_RS09455, BE82_RS13025, WP_001013499.1, BE82_RS19690, BE82_RS11305, BE82_RS19675, WP_000425424.1, WP_000224573.1, WP_000912724.1, WP_001299507.1, WP_000002907.1, BE82_RS01770

Subsystem: Xenobiotics metabolism